One subsystem of Shewanella_sp_S8_bc8_testmultiplegenomes (TheMEMOLab/SalmonMicrobialGenomeAtlas_SMGA), a genome-scale metabolic model of Shewanella sp. S8: 27 reactions and 25 genes.

1. alcohol dehydrogenase (ethanol), EC 1.1.1.1, 1.1.1.71
   Ethanol + NAD+ ⇌ Acetaldehyde + H+ + NADH  (cytosol)
   Genes: Shewanella_sp._S8_bc8__testmultiplegenomes.RAST.CDS.3397 or Shewanella_sp._S8_bc8__testmultiplegenomes.RAST.CDS.3323 or Shewanella_sp._S8_bc8__testmultiplegenomes.RAST.CDS.4021

2. Aldehyde Dehydrogenase (Acetaldehyde, NAD), EC 1.2.1.3, 1.2.1.5
   Acetaldehyde + H2O + NAD+ → Acetate + 2 H+ + NADH  (cytosol)
   Genes: Shewanella_sp._S8_bc8__testmultiplegenomes.RAST.CDS.1850 or Shewanella_sp._S8_bc8__testmultiplegenomes.RAST.CDS.567

3. Acetyl Coenzyme A Synthetase, EC 6.2.1.1
   Acetate + ATP + CoA → Acetyl-CoA + AMP + Diphosphate  (cytosol)
   Genes: Shewanella_sp._S8_bc8__testmultiplegenomes.RAST.CDS.3581

4. pyruvate dehydrogenase (dihydrolipoamide) reversible, EC 2.3.1.12, 2.3.1.168
   S-Acetyldihydrolipoamide + CoA ⇌ Acetyl-CoA + dihydrolipoamide  (cytosol)
   Genes: Shewanella_sp._S8_bc8__testmultiplegenomes.RAST.CDS.1378

5. pyruvate dehydrogenase (dihydrolipoamide dehydrogenase)
   dihydrolipoamide + NAD+ → H+ + lipoamide + NADH  (cytosol)
   Genes: Shewanella_sp._S8_bc8__testmultiplegenomes.RAST.CDS.1379 or Shewanella_sp._S8_bc8__testmultiplegenomes.RAST.CDS.1379

6. pyruvate dehydrogenase (lipoamide), EC 1.2.4.1
   H+ + lipoamide + Pyruvate → S-Acetyldihydrolipoamide + CO2  (cytosol)

7. Enolase, EC 4.2.1.11
   D-Glycerate 2-phosphate ⇌ H2O + Phosphoenolpyruvate  (cytosol)
   Genes: Shewanella_sp._S8_bc8__testmultiplegenomes.RAST.CDS.2160

8. Pyruvate Kinase, EC 2.7.1.40
   ADP + H+ + Phosphoenolpyruvate → ATP + Pyruvate  (cytosol)
   Genes: Shewanella_sp._S8_bc8__testmultiplegenomes.RAST.CDS.3245

9. phosphoenolpyruvate synthase, EC 2.7.9.2
   ATP + H2O + Pyruvate → AMP + 2 H+ + Phosphoenolpyruvate + phosphate  (cytosol)
   Genes: Shewanella_sp._S8_bc8__testmultiplegenomes.RAST.CDS.2850

10. CTP:Pyruvate O2-Phosphotransferase
   CDP + H+ + Phosphoenolpyruvate → CTP + Pyruvate  (cytosol)
   Genes: Shewanella_sp._S8_bc8__testmultiplegenomes.RAST.CDS.3245

11. UTP:Pyruvate O2-Phosphotransferase
   H+ + Phosphoenolpyruvate + UDP → Pyruvate + UTP  (cytosol)
   Genes: Shewanella_sp._S8_bc8__testmultiplegenomes.RAST.CDS.3245

12. DATP:Pyruvate O2-Phosphotransferase, EC 2.7.1.40
   dADP + H+ + Phosphoenolpyruvate → dATP + Pyruvate  (cytosol)
   Genes: Shewanella_sp._S8_bc8__testmultiplegenomes.RAST.CDS.3245

13. DATP:Pyruvate O2-Phosphotransferase
   dGDP + H+ + Phosphoenolpyruvate → dGTP + Pyruvate  (cytosol)
   Genes: Shewanella_sp._S8_bc8__testmultiplegenomes.RAST.CDS.3245

14. Fructose-Bisphosphate Aldolase, EC 4.1.2.13
   D-Fructose 1,6-bisphosphate ⇌ Dihydroxyacetone phosphate + Glyceraldehyde 3-phosphate  (cytosol)
   Genes: Shewanella_sp._S8_bc8__testmultiplegenomes.RAST.CDS.4449

15. Triose-Phosphate Isomerase, EC 5.3.1.1
   Dihydroxyacetone phosphate ⇌ Glyceraldehyde 3-phosphate  (cytosol)
   Genes: Shewanella_sp._S8_bc8__testmultiplegenomes.RAST.CDS.2009

16. Glyceraldehyde-3-Phosphate Dehydrogenase, EC 1.2.1.12, 1.2.1.59
   Glyceraldehyde 3-phosphate + NAD+ + phosphate ⇌ 3-Phospho-D-glyceroyl phosphate + H+ + NADH  (cytosol)
   Genes: Shewanella_sp._S8_bc8__testmultiplegenomes.RAST.CDS.3220 or Shewanella_sp._S8_bc8__testmultiplegenomes.RAST.CDS.1217

17. Acylphosphatase, EC 3.6.1.7
   3-Phospho-D-glyceroyl phosphate + H2O → 3-Phospho-D-glycerate + H+ + phosphate  (cytosol)
   Genes: Shewanella_sp._S8_bc8__testmultiplegenomes.RAST.CDS.2954 or Shewanella_sp._S8_bc8__testmultiplegenomes.RAST.CDS.3447

18. Phosphoglycerate Kinase, EC 2.7.2.3
   3-Phospho-D-glycerate + ATP ⇌ 3-Phospho-D-glyceroyl phosphate + ADP  (cytosol)
   Genes: Shewanella_sp._S8_bc8__testmultiplegenomes.RAST.CDS.4451

19. D-Glyceraldehyde-3-phosphate:NADP+ oxidoreductase(phosphorylating)
   Glyceraldehyde 3-phosphate + NADP+ + phosphate ⇌ 3-Phospho-D-glyceroyl phosphate + H+ + NADPH  (cytosol)
   Genes: Shewanella_sp._S8_bc8__testmultiplegenomes.RAST.CDS.3217

20. Phosphoglycerate Mutase, EC 5.4.2.1, 5.4.2.11, 5.4.2.12
   D-Glycerate 2-phosphate ⇌ 3-Phospho-D-glycerate  (cytosol)
   Genes: Shewanella_sp._S8_bc8__testmultiplegenomes.RAST.CDS.782

21. Fructose-Bisphosphatase, EC 3.1.3.11
   D-Fructose 1,6-bisphosphate + H2O → D-Fructose 6-phosphate + phosphate  (cytosol)
   Genes: Shewanella_sp._S8_bc8__testmultiplegenomes.RAST.CDS.1594

22. beta-D-Glucose 6-phosphate ketol-isomerase, EC 5.3.1.9
   beta-D-glucose 6-phosphate ⇌ D-Fructose 6-phosphate  (cytosol)
   Genes: Shewanella_sp._S8_bc8__testmultiplegenomes.RAST.CDS.4217

23. Glucose-6-Phosphate Isomerase, EC 5.3.1.9
   D-Glucose 6-phosphate ⇌ D-Fructose 6-phosphate  (cytosol)
   Genes: Shewanella_sp._S8_bc8__testmultiplegenomes.RAST.CDS.4217

24. aldose 1-epimerase (glucose), reversible
   beta D-glucose ⇌ D-glucose  (cytosol)
   Genes: Shewanella_sp._S8_bc8__testmultiplegenomes.RAST.CDS.207

25. glucose-1-phosphate adenylyltransferase, EC 2.7.7.27
   ATP + D-Glucose 1-phosphate + H+ → ADP alpha-D-glucoside(2-) + Diphosphate  (cytosol)
   Genes: Shewanella_sp._S8_bc8__testmultiplegenomes.RAST.CDS.4006

26. Phosphoglucomutase, EC 5.4.2.2, 5.4.2.5, 5.4.2.8
   D-Glucose 1-phosphate ⇌ D-Glucose 6-phosphate  (cytosol)
   Genes: Shewanella_sp._S8_bc8__testmultiplegenomes.RAST.CDS.3227

27. D-Glyceraldehyde:NAD+ Oxidoreductase Ec:1.2.1.3
   D-Glyceraldehyde + H2O + NAD+ ⇌ D-glycerate + 2 H+ + NADH  (cytosol)
   Genes: Shewanella_sp._S8_bc8__testmultiplegenomes.RAST.CDS.567 or Shewanella_sp._S8_bc8__testmultiplegenomes.RAST.CDS.1850

Subsystem: Glycolysis/gluconeogenesis